Streptomycin biosynthesis in Mitsuokella sp. oral taxon 131
Subsystem of 1321780.0 (lanl/friendlyNets), a genome-scale metabolic model of Mitsuokella sp. oral taxon 131. It holds 6 reactions and 6 genes.
The model file names no subsystems; reactions are grouped by the subsystem or pathway that their identifiers have in BiGG, VMH, KEGG or MetaCyc, so a group may be only a fragment of its pathway.

1. myo-Inositol:NAD+ 2-oxidoreductase (rxn00879_c0), EC 1.1.1.18
   L-Inositol + NAD <-> 2-Inosose + NADH + H+  (cytosol)
   Genes: ERL05389.1

2. dTTP:alpha-D-glucose-1-phosphate thymidylyltransferase (rxn01675_c0), EC 2.7.7.24
   Glucose-1-phosphate + TTP -> PPi + dTDPglucose  (cytosol)
   Genes: ERL25095.1

3. dTDPglucose 4,6-hydro-lyase (rxn01997_c0), EC 4.2.1.46
   dTDPglucose -> H2O + dTDP-4-oxo-6-deoxy-D-glucose  (cytosol)
   Genes: ERL25096.1

4. dTDP-4-dehydro-6-deoxy-D-glucose 3,5-epimerase (rxn02000_c0), EC 5.1.3.13
   dTDP-4-oxo-6-deoxy-D-glucose <-> dTDP-4-oxo-L-rhamnose  (cytosol)
   Genes: ERL04001.1

5. dTDP-6-deoxy-L-mannose:NADP+ 4-oxidoreductase (rxn02003_c0), EC 1.1.1.133
   dTDP-rhamnose + NADP <-> NADPH + H+ + dTDP-4-oxo-L-rhamnose  (cytosol)
   Genes: ERL04913.1

6. ATP:D-glucose 6-phosphotransferase (rxn00216_c0), EC 2.7.1.1, 2.7.1.2
   ATP + D-Glucose -> ADP + H+ + D-glucose-6-phosphate  (cytosol)
   Genes: ERL04480.1

Genes: ERL04001.1, ERL25096.1, ERL05389.1, ERL25095.1, ERL04480.1, ERL04913.1